Exchange and demand reactions in an organism or community that the file does not name
Subsystem of SRR9222296.asm1 (Gibbons-Lab/2021_microbiome_course_data), a genome-scale metabolic model of an organism or community that the file does not name. It holds 281 reactions.

Boundary reactions, cytosol, leaves the system: 2-Octaprenyl-6-hydroxyphenol; Molybdate; Siroheme.
Boundary reactions, extracellular space, both ways: 1,4-alpha-D-glucan; 2',3'-Cyclic AMP; 2',3'-Cyclic CMP; 2',3'-Cyclic GMP; 2',3'-Cyclic UMP; 2,5-diketo-D-gluconate; 2-Aminoethylphosphonate; 2-Dehydro-3-deoxy-D-gluconate; 2 Hydroxymethyl phenol; N 2 methyl 3 5 dinitrophenyl 4 methyl 3 5 dinitroaniline; 2 methylpropanoic acid; 2-Oxobutanoate; 2-Phosphoglycolate; N N bis 3 5 dinitrotolyl amine; 3 CMP; 3 methylbutanoic acid; 3 UMP; 4-Aminobutanoate; 4-aminobenzoyl-glutamate; 4-Amino-5-hydroxymethyl-2-methylpyrimidine; 4-Hydroxy-benzyl alcohol; Trans 4 Hydroxy L proline; 5'-deoxyribose; 5-Methylcytosine; L-alanine-L-glutamate; L-Cysteate; 4-aminobenzoate-glutamate; L Arabinitol; Acetate; Acetoacetate; Acetaldehyde; N-Acetyl-D-glucosamine; N-Acetyl-D-mannosamine; N-Acetylneuraminate; R Acetoin; Adenine; Adenosine; Ala L asp L; Ala L glu L; D-Alanine; L-Alanine; D-Alanyl-D-alanine; L alaninylhistidine; L alaninylleucine; L alaninylthreonine; L alaninyltryptophan; D-Allose; N-Acetyl-D-glucosamine(anhydrous)N-Acetylmuramic acid; L-Arabinose; Arbutin; L-Arginine; L-Ascorbate; L-Asparagine; L-Aspartate; Biotin; Benzoate; Calcium; L-Carnosine; Cellobiose; Cys Gly; Choline; Choline sulfate; N,N'-diacetylchitobiose; Citrate; Chloride; CO2; Carbon monoxide; Coenzyme A; Co2+; Creatine cytosol; L-Carnitine; Copper; L-Cysteine; Cytidine; 2,3-dihydroxybenzoate; Deoxyadenosine; DAMP; DCMP; Deoxycytidine; Dextrin; Deoxyguanosine; Diacetyl; Deoxyinosine; Deoxyribose; DTMP; DUMP; Deoxyuridine; 1-deoxy-D-xylulose; Enterochelin; Ethanolamine; Flavin adenine dinucleotide oxidized; Fe2+; Iron (Fe3+); Fe(III)dicitrate; Ferrypyoverdine P putida KT2440 specific; Fe-enterobactin; FMN C17H19N4O9P; Folate; Formate; N-Formimidoyl-L-glutamate; D-Fructose; Fumarate; Sn-Glycero-3-phosphocholine; Sn-Glycero-3-phosphoethanolamine; Glycerophosphoglycerol; Sn-Glycero-3-phospho-1-inositol; Glycerophosphoserine; Beta D-Galactose; D-Galactose; D-Galactarate; D Galactarate; Galactomannan(n=4 repeat units mannose, alpha-1,4 man); Galactomannan(n=6 repeat units mannose, alpha-1,4 man); Galactitol; D-Galacturonate; D-Glucosamine; Glycolaldehyde; D-Glucose; Alpha D-glucose; Glucomannan (n=4 repeat units, glc beta-1,4 man); Glucomannan (n=6 repeat units, glc beta-1,4 man); D-Gluconate; D-Glucuronate; L-Glutamine; L-Glutamate; Beta-1,3/1,4-glucan (Barley, n=4, Glc beta1->3,4 Glc); Beta-1,3/1,4-glucan (Barley, n=6, Glc beta1->3,4 Glc); Gly asn L; Gly asp L; Glycine; Gly glu L; Gly pro L C7H12N2O3; Glycine betaine; Glycerol 2-phosphate; Glycerol 3-phosphate; Glycerol; Glycolate; L glycinylglutamine; L glycinylglutamate; Glycylglycine; L Glycinylmethionine; Glycylphenylalanine; L glycinylserine; Guanosine; Oxidized glutathione; Reduced glutathione; Guanine; Hydrogen; Hydrogen peroxide; H2O.
Boundary reactions, extracellular space, both ways: Hydrogen sulfide; H+; Hydroxylamine; Bicarbonate; Hexanesulfonate; L-Histidine; L histidinylglycine; L histidinylhistidine; Hydroquinone; Hypoxanthine; Isobutanol; Indole 3 acetaldehyde; L-Isoleucine; Indole 3 acetate; Myo-Inositol; Inosine; Iron bound extracellular staphyloferrin A; Iron bound extracellular staphyloferrin B; Potassium; L-Lactate; Lactose; L-Leucine; Leucylleucine; Laminaribiose; L-Lysine; Alpha Methyl D glucoside; L-Malate; Maltose; Maltoheptaose; Maltohexaose; Maltotriose; Maltotetraose; D-Mannose; Mannobiose (beta-1,4); 2(alpha-D-Mannosyl)-D-glycerate; Mannotriose (beta-1,4); Beta Methylglucoside; Melibiose; Methanol; Met L ala L C8H16N2O3S; D-Methionine; L-Methionine; L methionine R oxide; L Methionine S oxide; L-methionine-R-sulfoxide; L-Methionine Sulfoxide; Magnesium; Manganese; D-Mannitol 1-phosphate; D-Mannitol; Molybdate; Methanesulfonate; (2R,4S)-2-methyl-2,3,3,4-tetrahydroxytetrahydrofuran; Nitrogen; Ammonium; NMN; Nitrite; Nitrate; Nitric oxide; O2; Octadecenoate (n-C18:1); Ornithine; Oxalate; Phenylacetaldehyde; Phenylethyl alcohol; Phenethylamine; L-Phenylalanine; Protoheme; Phosphate; (R)-Pantothenate; Propanoyl phosphate; Diphosphate; L-Proline; L-Prolinylglycine; Proline-histidine-glutamine tripeptide; Pseudouridine; Putrescine; Pyridoxine; Pyoverdine P putida specific; Alpha-D-Ribose 5-phosphate; Raffinose; D-Ribose; Riboflavin C17H20N4O6; L-Rhamnose; Sulfur; Salmochelin-S4; Salmochelin-S4-Fe-III; Salicin; D-Sorbitol; Selenate; D-Serine; L-Serine; Serine-glutamine-glycine tripeptide; Selenite; Sulfite; Sulfate; Spermidine; Staphyloferrin A; Staphyloferrin B; Succinate; Sucrose; D-Tagatose; Taurine; Tetrathionate; Tagatose; Thiamin; L-Threonine; L-Threonine O-3-phosphate; Thymine; Thymidine; 2 4 6 Trinitrotoluene; Trehalose; L-Tryptophan; Thiosulfate; L-Tyrosine; Undecaprenyl diphosphate; Undecaprenyl phosphate; UDPglucose; Uracil; Urate; Uridine; L-Valine; Xanthine; Xylotriose; D-Xylose; Xylan (4 backbone units, 1 glcur side chain); Xylobiose; Zinc.